Organism: Bos taurus
Category: Metabolic
Propagated by homology from PW017141

Description
A triglyceride (TG, triacylglycerol, TAG, or triacylglyceride) is an ester derived from glycerol and three fatty acids. Triglycerides are the main constituents of body fat in humans and other animals, as well as vegetable fat. They are also present in the blood to enable the bidirectional transference of adipose fat and blood glucose from the liver, and are a major component of human skin oils (Wikipedia). De novo biosynthesis of triglycerides is also known as the phosphatidic acid pathway, and it is mainly associated with the liver and adipose tissue. All membrane-localized enzymes are coloured dark green in the image. First, dihydroxyacetone phosphate (or glycerone phosphate) from glycolysis is used by the cytosolic enzyme glycerol-3-phosphate dehydrogenase [NAD(+)] to synthesize sn-glycerol 3-phosphate. Second, the mitochondrial outer membrane enzyme glycerol-3-phosphate acyltransferase esterifies an acyl-group to the sn-1 position of sn-glycerol 3-phosphate to form 1-acyl-sn-glycerol 3-phosphate (lysophosphatidic acid or LPA). The next three steps are localized to the endoplasmic reticulum membrane. The enzyme 1-acyl-sn-glycerol-3-phosphate acyltransferase converts LPA into phosphatidic acid (1,2-diacyl-sn-glycerol 3-phosphate) by esterifying an acyl-group to the sn-2 position of the glycerol backbone. Next, magnesium-dependent phosphatidate phosphatase catalyzes the conversion of phosphatidic acid into diacylglycerol. Last, the enzyme diacylglycerol O-acyltransferase synthesizes triacylglycerol from diacylglycerol and a fatty acyl-CoA.

Reactions
1. NADH + Dihydroxyacetone phosphate + Hydrogen Ion => NAD + Glycerol 3-phosphate; catalysed by Glycerol-3-phosphate dehydrogenase [NAD(+)], cytoplasmic (GPD1)
2. Tetradecanoyl-CoA + Glycerol 3-phosphate => Coenzyme A + LPA(14:0/0:0); catalysed by Dihydroxyacetone phosphate acyltransferase (GNPAT)
3. Transport: LPA(14:0/0:0) [Mitochondrial Outer Membrane] => LPA(14:0/0:0) [Endoplasmic Reticulum Membrane]
4. Palmityl-CoA + LPA(14:0/0:0) => Coenzyme A + PA(14:0/16:0); catalysed by 1-acyl-sn-glycerol-3-phosphate acyltransferase alpha (AGPAT1)
5. Water + PA(14:0/16:0) => DG(14:0/16:0/0:0) + Phosphate; catalysed by Lipin 1 (LPIN1)
6. DG(14:0/16:0/0:0) + Docosadienoyl-CoA => Coenzyme A + TG(14:0/16:0/22:2(13Z,16Z)); catalysed by Diacylglycerol O-acyltransferase 1 (DGAT1)

Linked pathways
Glycolysis via Dihydroxyacetone phosphate

Proteins
Glycerol-3-phosphate dehydrogenase [NAD(+)], cytoplasmic (GPD1, Q5EA88); Dihydroxyacetone phosphate acyltransferase (GNPAT, A4IF87); Lipin 1 (LPIN1, E1BPE8); Diacylglycerol O-acyltransferase 1 (DGAT1, Q8MK44); 1-acyl-sn-glycerol-3-phosphate acyltransferase alpha (AGPAT1, Q95JH2)

Metabolites
Coenzyme A; DG(14:0/16:0/0:0); Dihydroxyacetone phosphate; Docosadienoyl-CoA; Glycerol 3-phosphate; Hydrogen Ion; LPA(14:0/0:0); NAD; NADH; PA(14:0/16:0); Palmityl-CoA; Phosphate; TG(14:0/16:0/22:2(13Z,16Z)); Tetradecanoyl-CoA; Water

References
PMID 8944226

Pathway: De Novo Triacylglycerol Biosynthesis TG(14:0/16:0/22:2(13Z,16Z)) (SMP0072755, PW073771)